# Naphthalene degradation - Burkholderia pseudomallei A79A
KEGG pathway bpso00626
Organism: Burkholderia pseudomallei A79A (Prokaryotes > Bacteria > Betaproteobacteria > Burkholderia)
Projected from a reference pathway through KEGG orthologs, so not all of it need apply to this organism.
Class: Metabolism > Xenobiotics biodegradation and metabolism

[Reactions]
- 1-Hydroxymethylnaphthalene => 1-Naphthaldehyde. 1-Hydroxymethylnaphthalene + NAD+ <=> 1-Naphthaldehyde + NADH + H+ (R06917, EC 1.1.1.1). Catalysed by S-(hydroxymethyl)glutathione dehydrogenase / alcohol dehydrogenase: X996_3382; alcohol dehydrogenase, propanol-preferring: X996_5589, X996_5615; alcohol dehydrogenase: X996_2329.
- (2-Naphthyl)methanol => 2-Naphthaldehyde. (2-Naphthyl)methanol + NAD+ <=> 2-Naphthaldehyde + NADH + H+ (R06927, EC 1.1.1.1). Catalysed by S-(hydroxymethyl)glutathione dehydrogenase / alcohol dehydrogenase: X996_3382; alcohol dehydrogenase, propanol-preferring: X996_5589, X996_5615; alcohol dehydrogenase: X996_2329.
